L-arginine biosynthesis I (via L-ornithine) in Limosilactobacillus fermentum IFO 3956
Subsystem of Generated by homology with MetaCyc database (JunGeng/Microbiota-D3), a genome-scale metabolic model of Limosilactobacillus fermentum IFO 3956. It holds 4 reactions and 9 genes.

1. carbamoyl phosphate synthase;carbamoyl-phosphate synthetase;carbamoyl phosphate synthetase;glutamine-dependent carbamoyl-phosphate synthase;carbamoyl-phosphate synthase (glutamine-hydrolysing) (CARBPSYN-RXN), EC 6.3.5.5
   2 ATP + L-glutamine + hydrogencarbonate + H2O → 2 ADP + carbamoyl phosphate + L-glutamate + 2 H+ + phosphate  (system)
   Genes: carA or WP_003685204.1 or WP_012391100.1 or WP_012391391.1 or WP_012391392.1 or WP_012391419.1

2. L-ornithine carbamoyltransferase;ornithine carbamoyltransferase, catabolic (ORNCARBAMTRANSFER-RXN), EC 2.1.3.3
   carbamoyl phosphate + L-ornithine ⇌ L-citrulline + H+ + phosphate  (system)
   Genes: argF

3. arginosuccinate synthetase;argininosuccinate synthase (ARGSUCCINSYN-RXN), EC 6.3.4.5
   ATP + L-aspartate + L-citrulline → AMP + L-arginino-succinate + diphosphate + H+  (system)
   Genes: WP_041807884.1

4. argininosuccinate lyase;argininosuccinase (ARGSUCCINLYA-RXN), EC 4.3.2.1
   L-arginino-succinate ⇌ L-arginine + fumarate  (system)
   Genes: WP_012391669.1

Genes: WP_041807884.1, WP_012391669.1, carA, WP_003685204.1, WP_012391100.1, WP_012391391.1, WP_012391392.1, WP_012391419.1, argF